One subsystem of agita_genomic (mishakula-group/Dechloromonas_agitata_GSM), a genome-scale metabolic model of an organism or community that the file does not name: 9 reactions and 2 genes.

reaction | equation | compartment | EC | gene rule | PMID
(2E,6E)-farnesyl-diphosphate:isopentenyl-diphosphate cistransferase (adding 8 isopentenyl units) | 7 Isopentenyldiphosphate-c0 + trans,trans,cis-Geranylgeranyl diphosphate -> 7 PPi-c0 + 7 H+-c0 + Bactoprenyl diphosphate-c0 | cytosol | 2.5.1.31 | NZ_KI912532_1_2846893_2846213 | -
Undecaprenyl-diphosphate phosphohydrolase | H2O-c0 + Bactoprenyl diphosphate-c0 -> Phosphate-c0 + 2 H+-c0 + Undecaprenylphosphate-c0 | cytosol | 3.6.1.27 | NZ_KI912532_1_1197712_1198530 | -
trans,trans,cis-geranylgeranyl-diphosphate:isopentenyl-diphosphate | H+-c0 + Isopentenyldiphosphate-c0 + trans,trans,cis-Geranylgeranyl diphosphate -> PPi-c0 + ditrans,dicis-Pentaprenyl diphosphate | cytosol | 2.5.1.31 | NZ_KI912532_1_2846893_2846213 | -
ditrans,dicis-pentaprenyl-diphosphate:isopentenyl-diphosphate | Isopentenyldiphosphate-c0 + ditrans,dicis-Pentaprenyl diphosphate -> PPi-c0 + H+-c0 + ditrans,tricis-Hexaprenyl diphosphate | cytosol | 2.5.1.31 | NZ_KI912532_1_2846893_2846213 | -
ditrans,tricis-hexaprenyl-diphosphate:isopentenyl-diphosphate | Isopentenyldiphosphate-c0 + ditrans,tricis-Hexaprenyl diphosphate -> PPi-c0 + H+-c0 + ditrans,tetracis-Heptaprenyl diphosphate | cytosol | 2.5.1.31 | NZ_KI912532_1_2846893_2846213 | -
ditrans,tetracis-heptaprenyl-diphosphate:isopentenyl-diphosphate | Isopentenyldiphosphate-c0 + ditrans,tetracis-Heptaprenyl diphosphate -> PPi-c0 + H+-c0 + ditrans,pentacis-Octaprenyl diphosphate | cytosol | 2.5.1.31 | NZ_KI912532_1_2846893_2846213 | -
ditrans,pentacis-octaprenyl-diphosphate:isopentenyl-diphosphate | Isopentenyldiphosphate-c0 + ditrans,pentacis-Octaprenyl diphosphate -> PPi-c0 + H+-c0 + ditrans,hexacis-Nonaprenyl diphosphate | cytosol | 2.5.1.31 | NZ_KI912532_1_2846893_2846213 | -
ditrans,hexacis-nonaprenyl-diphosphate:isopentenyl-diphosphate | Isopentenyldiphosphate-c0 + ditrans,hexacis-Nonaprenyl diphosphate -> PPi-c0 + 3 H+-c0 + all trans Decaprenyl diphosphate-c0 | cytosol | 2.5.1.31 | NZ_KI912532_1_2846893_2846213 | -
Di-trans-poly-cis-decaprenylcistransferase | Isopentenyldiphosphate-c0 + all trans Decaprenyl diphosphate-c0 -> PPi-c0 + H+-c0 + Bactoprenyl diphosphate-c0 | cytosol | 2.5.1.31 | NZ_KI912532_1_2846893_2846213 | -

Genes: NZ_KI912532_1_1197712_1198530, NZ_KI912532_1_2846893_2846213

Subsystem: di-trans,poly-cis-undecaprenyl phosphate biosynthesis